# Metabolic pathways - Actinomyces howellii (part 5 of 5)
KEGG pathway ahw01100
Organism: Actinomyces howellii (Prokaryotes > Bacteria > Actinomycetota > Actinomyces)
Projected from a reference pathway through KEGG orthologs, so not all of it need apply to this organism.

[Further reactions]
NAD+ <=> NADP+. NADPH + NAD+ + H+ <=> NADP+ + NADH + H+ (R13176, EC 7.1.1.1). Catalysed by proton-translocating NAD(P)+ transhydrogenase subunit alpha: pntA (NCTC11636_01081); proton-translocating NAD(P)+ transhydrogenase subunit beta: pntB (NCTC11636_01082).
dGDP <=> dGTP. dGTP + Pyruvate <=> dGDP + Phosphoenolpyruvate (R01858, EC 2.7.1.40). Catalysed by pyruvate kinase: pyk.
dGDP <=> dGMP. ATP + dGMP <=> ADP + dGDP (R02090, EC 2.7.4.8). Catalysed by guanylate kinase: gmk.
L-Alanine <=> Pyruvate. L-Alanine + NAD+ + H2O <=> Pyruvate + Ammonia + NADH + H+ (R00396, EC 1.4.1.1). Catalysed by alanine dehydrogenase: ald (NCTC11636_02312).
L-Alanine <=> D-Alanine (R00401, EC 5.1.1.1). Catalysed by alanine racemase: alr (NCTC11636_01077).
2,3-Dihydroxytoluene <=> 2-Hydroxy-6-keto-2,4-heptadienoate. 2,3-Dihydroxytoluene + Oxygen <=> 2-Hydroxy-6-keto-2,4-heptadienoate (R04089, EC 1.13.11.2). Catalysed by catechol 2,3-dioxygenase: catE.
L-Citrulline <=> L-Arginine. L-Arginine + H2O <=> L-Citrulline + Ammonia (R00552, EC 3.5.3.6). Catalysed by arginine deiminase: arcA (NCTC11636_00438).
4-Guanidinobutanoate <=> 4-Aminobutanoate. L-Arginine + 4-Aminobutanoate <=> L-Ornithine + 4-Guanidinobutanoate (R01989, EC 2.1.4.1). Catalysed by glycine amidinotransferase: strB1.
Indole <=> L-Tryptophan. L-Serine + Indole <=> L-Tryptophan + H2O (R00674, EC 4.2.1.20). Catalysed by tryptophan synthase alpha chain: trpA; tryptophan synthase beta chain: trpB_1; tryptophan synthase beta chain: trpB_2.
Pyridoxamine phosphate <=> Pyridoxamine. ATP + Pyridoxamine <=> ADP + Pyridoxamine phosphate (R02493, EC 2.7.1.35). Catalysed by pyridoxine kinase: pdxK.
D-Gluconic acid <=> 6-Phospho-D-gluconate. ATP + D-Gluconic acid <=> ADP + 6-Phospho-D-gluconate (R01737, EC 2.7.1.12). Catalysed by gluconokinase: gntK (NCTC11636_01357).
O-Phospho-L-serine <=> L-Cysteine. O-Phospho-L-serine + Hydrogen sulfide <=> L-Cysteine + Orthophosphate (R07274, EC 2.5.1.47). Catalysed by cysteine synthase: cysK1.
Thymine <=> Thymidine. Thymidine + Orthophosphate <=> Thymine + 2-Deoxy-D-ribose 1-phosphate (R01570, EC 2.4.2.4). Catalysed by thymidine phosphorylase: pdp (NCTC11636_00940).
Thymidine <=> dTMP. ATP + Thymidine <=> ADP + dTMP (R01567, EC 2.7.1.21). Catalysed by thymidine kinase: tdk (NCTC11636_00492).
dTTP <=> dTMP. dTTP + H2O <=> dTMP + Diphosphate (R11323, EC 3.6.1.-). Catalysed by nucleoside triphosphate pyrophosphatase: maf.
Thymidine <=> dTMP. dTMP + H2O <=> Thymidine + Orthophosphate (R01569, EC 3.1.3.5). Catalysed by 5'-nucleotidase: yfkN.
Biotin <=> Biotinyl-5'-AMP. ATP + Biotin <=> Diphosphate + Biotinyl-5'-AMP (R01074, EC 6.3.4.15). Catalysed by BirA family transcriptional regulator, biotin operon repressor / biotin---[acetyl-CoA-carboxylase] ligase: birA (NCTC11636_02329).
Biotinyl-5'-AMP <=> Holo-[carboxylase]. Biotinyl-5'-AMP + Apo-[carboxylase] <=> AMP + Holo-[carboxylase] (R05145, EC 6.3.4.15). Catalysed by BirA family transcriptional regulator, biotin operon repressor / biotin---[acetyl-CoA-carboxylase] ligase: birA.
HCO3- <=> CO2. HCO3- + H+ <=> CO2 + H2O (R10092, EC 4.2.1.1). Catalysed by carbonic anhydrase: NCTC11636_00968.
ADP-glucose <=> alpha-Maltose 1-phosphate. ADP-glucose + D-Glucose 1-phosphate <=> ADP + alpha-Maltose 1-phosphate (R11530, EC 2.4.1.342). Catalysed by alpha-maltose-1-phosphate synthase: glgA (NCTC11636_00563).
alpha-Maltose 1-phosphate <=> Amylose. alpha-Maltose 1-phosphate + Amylose(n) <=> Orthophosphate + Amylose(n+2) (R09994, EC 2.4.99.16). Catalysed by starch synthase (maltosyl-transferring): glgE1 (NCTC11636_02541).
Starch <=> Dextrin. Starch <=> Dextrin + Maltose (R02112, EC 3.2.1.1, 3.2.1.133). Catalysed by alpha-amylase: amyS (NCTC11636_01002); cyclomaltodextrinase / maltogenic alpha-amylase / neopullulanase: nplT (NCTC11636_02537); maltose alpha-D-glucosyltransferase / alpha-amylase: treS (NCTC11636_02540).
Cyclomaltodextrin <=> Maltodextrin. Cyclomaltodextrin + H2O <=> Maltodextrin (R03122, EC 3.2.1.54). Catalysed by cyclomaltodextrinase / maltogenic alpha-amylase / neopullulanase: nplT.
Maltodextrin <=> Maltose. Maltodextrin + H2O <=> Maltose (R11262, EC 3.2.1.1, 3.2.1.133). Catalysed by alpha-amylase: amyS; cyclomaltodextrinase / maltogenic alpha-amylase / neopullulanase: nplT; maltose alpha-D-glucosyltransferase / alpha-amylase: treS.
Maltose <=> D-Glucose. Maltose + H2O <=> 2 D-Glucose (R00028, EC 3.2.1.20). Catalysed by alpha-glucosidase: NCTC11636_00606, apu, malL_1.
Maltose <=> alpha,alpha-Trehalose (R01557, EC 5.4.99.16). Catalysed by maltose alpha-D-glucosyltransferase / alpha-amylase: treS.
Maltose <=> D-Glucose. Amylose + n D-Glucose <=> n Maltose (R05196, EC 2.4.1.25). Catalysed by 4-alpha-glucanotransferase: malQ.
Maltose <=> alpha-Maltose 1-phosphate. ATP + Maltose <=> ADP + alpha-Maltose 1-phosphate (R09945, EC 2.7.1.175). Catalysed by maltokinase: pep2 (NCTC11636_02539).
Tetrahydrobiopterin <=> 7,8-Dihydrobiopterin. Tetrahydrobiopterin + NADP+ <=> 7,8-Dihydrobiopterin + NADPH + H+ (R11765, EC 1.5.1.3). Catalysed by dihydrofolate reductase: dhfrIII.
L-Ornithine <=> L-Proline. L-Ornithine <=> L-Proline + Ammonia (R00671, EC 4.3.1.12). Catalysed by ornithine cyclodeaminase: NCTC11636_00832.
Naringenin 7-O-beta-D-glucoside <=> Naringin. Naringin + H2O <=> Naringenin 7-O-beta-D-glucoside + beta-L-Rhamnose (R13064, EC 3.2.1.40). Catalysed by alpha-L-rhamnosidase: NCTC11636_01955.
Naringenin <=> Naringenin 7-O-beta-D-glucoside. Naringenin 7-O-beta-D-glucoside + H2O <=> Naringenin + beta-D-Glucose (R13081, EC 3.2.1.21). Catalysed by beta-glucosidase: bglB_1, bglX, bglB_2.
(S)-4-Hydroxymandelonitrile <=> Dhurrin. Dhurrin + H2O <=> (S)-4-Hydroxymandelonitrile + beta-D-Glucose (R10035, EC 3.2.1.21). Catalysed by beta-glucosidase: bglB_1, bglX, bglB_2.
N-Acylsphingosine <=> Glucosylceramide. Glucosylceramide + H2O <=> D-Glucose + N-Acylsphingosine (R01498, EC 3.2.1.45). Catalysed by glucosylceramidase: NCTC11636_01734.
Reduced FMN <=> FMN. Reduced FMN + NADP+ <=> FMN + NADPH + H+ (R05706, EC 1.5.1.38, 1.5.1.39). Catalysed by FMN reductase: ssuE; FMN reductase (NADPH): nfrA (NCTC11636_01442); FMN reductase [NAD(P)H]: nfrA2.
(GalNAc)2 (GlcA)1 (S)2 <=> DWA-2. G12336 + H2O <=> DWA-2 + N-Acetylgalactosamine 4-sulfate (R07825, EC 3.2.1.35). Catalysed by hyaluronoglucosaminidase: nagJ.
Propanoate <=> Propanoyl-CoA. ATP + Propanoate + CoA <=> AMP + Diphosphate + Propanoyl-CoA (R00925, EC 6.2.1.1). Catalysed by acetyl-CoA synthetase: acsA.
Propanoate <=> Propanoyl phosphate. ATP + Propanoate <=> ADP + Propanoyl phosphate (R01353, EC 2.7.2.1). Catalysed by acetate kinase: ackA.
D-Tagatose 6-phosphate <=> D-Tagatose 1,6-bisphosphate. D-Tagatose 6-phosphate + ATP <=> D-Tagatose 1,6-bisphosphate + ADP (R03236, EC 2.7.1.11). Catalysed by 6-phosphofructokinase 1: pfkA; ATP-dependent phosphofructokinase / diphosphate-dependent phosphofructokinase: pfkA1.
D-Tagatose 6-phosphate <=> D-Tagatose 1,6-bisphosphate. CTP + D-Tagatose 6-phosphate <=> CDP + D-Tagatose 1,6-bisphosphate (R03237, EC 2.7.1.11). Catalysed by 6-phosphofructokinase 1: pfkA.
D-Tagatose 6-phosphate <=> D-Tagatose 1,6-bisphosphate. UTP + D-Tagatose 6-phosphate <=> UDP + D-Tagatose 1,6-bisphosphate (R03238, EC 2.7.1.11). Catalysed by 6-phosphofructokinase 1: pfkA.
D-Tagatose 6-phosphate <=> D-Tagatose 1,6-bisphosphate. ITP + D-Tagatose 6-phosphate <=> IDP + D-Tagatose 1,6-bisphosphate (R03239, EC 2.7.1.11). Catalysed by 6-phosphofructokinase 1: pfkA.
Glycerone <=> Glycerone phosphate. Phosphoenolpyruvate + Glycerone <=> Pyruvate + Glycerone phosphate (R01012, EC 2.7.1.121). Catalysed by phosphoenolpyruvate---glycerone phosphotransferase subunit DhaK: dhaK_1 (NCTC11636_00344), dhaK_2 (NCTC11636_01201); phosphoenolpyruvate---glycerone phosphotransferase subunit DhaL: dhaL_1 (NCTC11636_00345), dhaL_2 (NCTC11636_00818), dhaL_3 (NCTC11636_01200); phosphoenolpyruvate---glycerone phosphotransferase subunit DhaM: dhaM (NCTC11636_00346).
Creatinine <=> Creatine. Creatinine + H2O <=> Creatine (R01884, EC 3.5.2.10). Catalysed by creatinine amidohydrolase: crnA (NCTC11636_00329).
L-Glutamate 5-semialdehyde <=> L-Glutamate. L-Glutamate 5-semialdehyde + NAD+ + H2O <=> L-Glutamate + NADH + H+ (R00245, EC 1.2.1.88). Catalysed by RHH-type transcriptional regulator, proline utilization regulon repressor / proline dehydrogenase / delta 1-pyrroline-5-carboxylate dehydrogenase: putA.
D-Galactose <=> D-Tagatose (R13545, EC 5.3.1.4). Catalysed by L-arabinose isomerase: araA.
Arabinan <=> L-Arabinose. Arabinan + H2O <=> Arabinan + L-Arabinose (R01762, EC 3.2.1.55). Catalysed by alpha-L-arabinofuranosidase: abfA (NCTC11636_01177).
Lactose <=> alpha-D-Glucose + D-Galactose. Lactose + H2O <=> alpha-D-Glucose + D-Galactose (R01678, EC 3.2.1.23). Catalysed by beta-galactosidase: lacZ_1 (NCTC11636_00104), lacZ_2 (NCTC11636_01168), lacZ_3 (NCTC11636_01652); evolved beta-galactosidase subunit alpha: ebgA (NCTC11636_00934); evolved beta-galactosidase subunit beta: ebgC (NCTC11636_00935).
Raffinose <=> Sucrose. Raffinose + H2O <=> D-Galactose + Sucrose (R01103, EC 3.2.1.22). Catalysed by alpha-galactosidase: rafA (NCTC11636_00064), NCTC11636_01732.
Raffinose <=> Melibiose. Raffinose + H2O <=> Melibiose + D-Fructose (R02410, EC 3.2.1.26). Catalysed by beta-fructofuranosidase: scrB, sacC_1.
Melibiose <=> D-Glucose. Melibiose + H2O <=> D-Galactose + D-Glucose (R01101, EC 3.2.1.22). Catalysed by alpha-galactosidase: rafA, NCTC11636_01732.
Stachyose <=> D-Gal alpha 1->6D-Gal alpha 1->6D-Glucose. Stachyose + H2O <=> D-Gal alpha 1->6D-Gal alpha 1->6D-Glucose + D-Fructose (R03635, EC 3.2.1.26). Catalysed by beta-fructofuranosidase: scrB, sacC_1.
D-Gal alpha 1->6D-Gal alpha 1->6D-Glucose <=> D-Galactose. D-Gal alpha 1->6D-Gal alpha 1->6D-Glucose + H2O <=> D-Galactose + Melibiose (R05549, EC 3.2.1.22). Catalysed by alpha-galactosidase: rafA, NCTC11636_01732.
Raffinose <=> Stachyose. Stachyose + H2O <=> Raffinose + D-Galactose (R03634, EC 3.2.1.22). Catalysed by alpha-galactosidase: rafA, NCTC11636_01732.
sn-Glycerol 3-phosphate <=> Glycerol. sn-Glycerol 3-phosphate + H2O <=> Glycerol + Orthophosphate (R00841, EC 3.1.3.21). Catalysed by glycerol-1-phosphatase: yutF (NCTC11636_00655).
sn-Glycerol 3-phosphate <=> Glycerone phosphate. sn-Glycerol 3-phosphate + NAD+ <=> Glycerone phosphate + NADH + H+ (R00842, EC 1.1.1.94). Catalysed by glycerol-3-phosphate dehydrogenase (NAD(P)+): gpsA (NCTC11636_00096).
sn-Glycerol 3-phosphate <=> Glycerone phosphate. sn-Glycerol 3-phosphate + NADP+ <=> Glycerone phosphate + NADPH + H+ (R00844, EC 1.1.1.94). Catalysed by glycerol-3-phosphate dehydrogenase (NAD(P)+): gpsA.
sn-Glycerol 3-phosphate <=> Glycerol. ATP + Glycerol <=> ADP + sn-Glycerol 3-phosphate (R00847, EC 2.7.1.30). Catalysed by glycerol kinase: glpK (NCTC11636_01216).
sn-Glycerol 3-phosphate <=> Glycerone phosphate. sn-Glycerol 3-phosphate + FAD <=> Glycerone phosphate + FADH2 (R00848, EC 1.1.5.3). Catalysed by glycerol-3-phosphate dehydrogenase: glpD (NCTC11636_01214).
1,2-Diacyl-sn-glycerol <=> Phosphatidate. ATP + 1,2-Diacyl-sn-glycerol <=> ADP + Phosphatidate (R02240, EC 2.7.1.107). Catalysed by diacylglycerol kinase (ATP): dagK_1 (NCTC11636_00363), dagK_2 (NCTC11636_01894).
N-Acetyl-D-glucosamine 6-phosphate <=> D-Glucosamine 6-phosphate. N-Acetyl-D-glucosamine 6-phosphate + H2O <=> D-Glucosamine 6-phosphate + Acetate (R02059, EC 3.5.1.25). Catalysed by N-acetylglucosamine-6-phosphate deacetylase: nagA (NCTC11636_00973).
Lactosylceramide <=> Globotriaosylceramide. H2O + Globotriaosylceramide <=> D-Galactose + Lactosylceramide (R05961, EC 3.2.1.22). Catalysed by alpha-galactosidase: rafA, NCTC11636_01732.
Globotriaosylceramide <=> Globoside. H2O + Globoside <=> N-Acetyl-D-galactosamine + Globotriaosylceramide (R05963, EC 3.2.1.52). Catalysed by hexosaminidase: NCTC11636_01095.
GM3 <=> GM2. GM2 + H2O <=> GM3 + N-Acetyl-D-galactosamine (R06004, EC 3.2.1.52). Catalysed by hexosaminidase: NCTC11636_01095.
CDP-diacylglycerol <=> Phosphatidylglycerophosphate. CDP-diacylglycerol + sn-Glycerol 3-phosphate <=> CMP + Phosphatidylglycerophosphate (R01801, EC 2.7.8.5). Catalysed by CDP-diacylglycerol---glycerol-3-phosphate 3-phosphatidyltransferase: pgsA2 (NCTC11636_00054).
Cardiolipin <=> Phosphatidylglycerol. 2 Phosphatidylglycerol <=> Cardiolipin + Glycerol (R07390, EC 2.7.8.-). Catalysed by cardiolipin synthase A/B: cls (NCTC11636_01986).
D-Glucose 6-phosphate <=> D-Glucose. ATP + D-Glucose <=> ADP + D-Glucose 6-phosphate (R00299, EC 2.7.1.2). Catalysed by glucokinase: glcK_1, glkA.
D-Glucose 6-phosphate <=> D-Fructose 6-phosphate (R00771, EC 5.3.1.9). Catalysed by glucose-6-phosphate isomerase: pgi.
D-Glucose 6-phosphate <=> 1D-myo-Inositol 3-phosphate (R07324, EC 5.5.1.4). Catalysed by myo-inositol-1-phosphate synthase: ino1 (NCTC11636_01748).
Lactosylceramide <=> Glucosylceramide. Lactosylceramide + H2O <=> Glucosylceramide + D-Galactose (R03355, EC 3.2.1.23). Catalysed by beta-galactosidase: lacZ_1, lacZ_2, lacZ_3.
Lactosylceramide sulfate <=> Gangliotriaosylceramide-II3 sulfate. Gangliotriaosylceramide-II3 sulfate + H2O <=> Lactosylceramide sulfate + N-Acetyl-D-galactosamine (R12963, EC 3.2.1.52). Catalysed by hexosaminidase: NCTC11636_01095.
Cys-Gly <=> Glycine + L-Cysteine. Cys-Gly + H2O <=> L-Cysteine + Glycine (R00899, EC 3.4.11.1, 3.4.11.2). Catalysed by leucyl aminopeptidase: pepA (NCTC11636_00242); aminopeptidase N: pepN_1 (NCTC11636_00384), pepN_2 (NCTC11636_00867).
R-S-Cysteinylglycine <=> S-Substituted L-cysteine. R-S-Cysteinylglycine + H2O <=> S-Substituted L-cysteine + Glycine (R04951, EC 3.4.11.1, 3.4.11.2). Catalysed by leucyl aminopeptidase: pepA; aminopeptidase N: pepN_1, pepN_2.
(R,R)-Tartaric acid <=> Oxaloacetate. (R,R)-Tartaric acid <=> Oxaloacetate + H2O (R00339, EC 4.2.1.32). Catalysed by L(+)-tartrate dehydratase alpha subunit: ttdA (NCTC11636_02001); L(+)-tartrate dehydratase beta subunit: ttdB (NCTC11636_02000).
L-Asparagine <=> L-Aspartate. L-Asparagine + H2O <=> L-Aspartate + Ammonia (R00485, EC 3.5.1.1). Catalysed by L-asparaginase: ansA (NCTC11636_01941).
ITP <=> IMP. ITP + H2O <=> IMP + Diphosphate (R00720, EC 3.6.1.66). Catalysed by XTP/dITP diphosphohydrolase: rdgB.
ITP <=> IDP. ATP + IDP <=> ADP + ITP (R00722, EC 2.7.4.6). Catalysed by nucleoside-diphosphate kinase: ndkA.
Ethanol <=> Acetaldehyde. Ethanol + NADP+ <=> Acetaldehyde + NADPH + H+ (R00746, EC 1.1.1.2). Catalysed by alcohol dehydrogenase (NADP+): adhC2 (NCTC11636_02574).
Mannitol <=> D-Fructose. Mannitol + NAD+ <=> D-Fructose + NADH + H+ (R00868, EC 1.1.1.67). Catalysed by mannitol 2-dehydrogenase: mtlK (NCTC11636_01226).
Dolichyl phosphate D-mannose <=> GDP-mannose + Dolichyl phosphate. GDP-mannose + Dolichyl phosphate <=> GDP + Dolichyl phosphate D-mannose (R01009, EC 2.4.1.83). Catalysed by dolichol-phosphate mannosyltransferase: arnC_1 (NCTC11636_00366).
O-Acetyl-L-homoserine <=> L-Homocysteine. O-Acetyl-L-homoserine + Hydrogen sulfide <=> L-Homocysteine + Acetate (R01287, EC 2.5.1.49). Catalysed by O-acetylhomoserine (thiol)-lyase: mdeA.
1,4-beta-D-Xylan <=> D-Xylose. D-Xylose + 1,4-beta-D-Xylan <=> 1,4-beta-D-Xylan + H2O (R01433, EC 3.2.1.37). Catalysed by xylan 1,4-beta-xylosidase: xynB (NCTC11636_01969).
D-Xylose <=> D-Xylulose (R01432, EC 5.3.1.5). Catalysed by xylose isomerase: xylA.
Deoxycytidine <=> dCMP. dCMP + H2O <=> Deoxycytidine + Orthophosphate (R01664, EC 3.1.3.5). Catalysed by 5'-nucleotidase: yfkN.
(R)-S-Lactoylglutathione <=> (R)-Lactate. (R)-S-Lactoylglutathione + H2O <=> Glutathione + (R)-Lactate (R01736, EC 3.1.2.6). Catalysed by hydroxyacylglutathione hydrolase: NCTC11636_00283.
O-Acetyl-L-homoserine <=> L-Homoserine. Acetyl-CoA + L-Homoserine <=> CoA + O-Acetyl-L-homoserine (R01776, EC 2.3.1.31). Catalysed by homoserine O-acetyltransferase/O-succinyltransferase: metX.
O-Acetyl-L-homoserine <=> L-Homocysteine. O-Acetyl-L-homoserine + Thiosulfate + Thioredoxin + H+ <=> L-Homocysteine + Sulfite + Thioredoxin disulfide + Acetate (R02026). Catalysed by cystathionine gamma-synthase: metI; O-acetylhomoserine (thiol)-lyase: mdeA.
Nicotinamide-beta-riboside <=> Nicotinamide. Nicotinamide-beta-riboside + Orthophosphate <=> Nicotinamide + alpha-D-Ribose 1-phosphate (R02294, EC 2.4.2.1). Catalysed by purine-nucleoside phosphorylase: NCTC11636_01852, punA; purine-nucleoside phosphorylase: deoD.
Nicotinamide-beta-riboside <=> Nicotinamide D-ribonucleotide. Nicotinamide D-ribonucleotide + H2O <=> Nicotinamide-beta-riboside + Orthophosphate (R02323, EC 3.1.3.5). Catalysed by 5'-nucleotidase: yfkN.
Nicotinamide D-ribonucleotide <=> NAD+. NAD+ + H2O <=> AMP + Nicotinamide D-ribonucleotide (R00103, EC 3.6.1.22). Catalysed by NAD+ diphosphatase: nudC.
Nicotinamide D-ribonucleotide <=> NAD+. ATP + Nicotinamide D-ribonucleotide <=> Diphosphate + NAD+ (R00137, EC 2.7.7.1, 2.7.7.18). Catalysed by nicotinate-nucleotide adenylyltransferase: nadD; HTH-type transcriptional regulator, transcriptional repressor of NAD biosynthesis genes: nadR.
Nicotinamide-beta-riboside <=> Nicotinamide D-ribonucleotide. ATP + Nicotinamide-beta-riboside <=> ADP + Nicotinamide D-ribonucleotide (R02324, EC 2.7.1.22). Catalysed by HTH-type transcriptional regulator, transcriptional repressor of NAD biosynthesis genes: nadR.
Deoxycytidine <=> Deoxyuridine. Deoxycytidine + H2O <=> Deoxyuridine + Ammonia (R02485, EC 3.5.4.5). Catalysed by cytidine deaminase: cdd.
Deoxyuridine <=> dUMP. ATP + Deoxyuridine <=> ADP + dUMP (R02099, EC 2.7.1.21). Catalysed by thymidine kinase: tdk.
Deoxyuridine <=> dUMP. dUMP + H2O <=> Deoxyuridine + Orthophosphate (R02102, EC 3.1.3.5). Catalysed by 5'-nucleotidase: yfkN.
Deoxyuridine <=> Uracil. Deoxyuridine + Orthophosphate <=> Uracil + 2-Deoxy-D-ribose 1-phosphate (R02484, EC 2.4.2.4, 2.4.2.1). Catalysed by thymidine phosphorylase: pdp; purine-nucleoside phosphorylase: NCTC11636_01852, punA; purine-nucleoside phosphorylase: deoD.
(R)-S-Lactoylglutathione <=> Methylglyoxal. (R)-S-Lactoylglutathione <=> Glutathione + Methylglyoxal (R02530, EC 4.4.1.5). Catalysed by lactoylglutathione lyase: NCTC11636_02568.
beta-D-Fructose 6-phosphate <=> alpha-D-Glucose 6-phosphate. alpha-D-Glucose 6-phosphate <=> beta-D-Fructose 6-phosphate (R02740, EC 5.3.1.9). Catalysed by glucose-6-phosphate isomerase: pgi.
2-Deoxy-D-ribose 5-phosphate <=> D-Glyceraldehyde 3-phosphate. 2-Deoxy-D-ribose 5-phosphate <=> D-Glyceraldehyde 3-phosphate + Acetaldehyde (R01066, EC 4.1.2.4). Catalysed by deoxyribose-phosphate aldolase: deoC (NCTC11636_00938).
3-Oxoacyl-[acyl-carrier protein] <=> (3R)-3-Hydroxyacyl-[acyl-carrier protein]. (3R)-3-Hydroxyacyl-[acyl-carrier protein] + NADP+ <=> 3-Oxoacyl-[acyl-carrier protein] + NADPH + H+ (R02767, EC 1.1.1.100). Catalysed by 3-oxoacyl-[acyl-carrier protein] reductase: NCTC11636_02508.
UDP-N-acetylmuramoyl-L-alanine <=> UDP-N-acetylmuramoyl-L-alanyl-D-glutamate. ATP + UDP-N-acetylmuramoyl-L-alanine + D-Glutamate <=> ADP + Orthophosphate + UDP-N-acetylmuramoyl-L-alanyl-D-glutamate (R02783, EC 6.3.2.9). Catalysed by UDP-N-acetylmuramoylalanine--D-glutamate ligase: murD (NCTC11636_00734).
UDP-N-acetylmuramoyl-L-alanyl-gamma-D-glutamyl-L-lysine <=> UDPMurNAc(oyl-L-Ala-D-gamma-Glu-L-Lys-D-Ala-D-Ala). ATP + UDP-N-acetylmuramoyl-L-alanyl-gamma-D-glutamyl-L-lysine + D-Alanyl-D-alanine <=> ADP + Orthophosphate + UDPMurNAc(oyl-L-Ala-D-gamma-Glu-L-Lys-D-Ala-D-Ala) (R04573, EC 6.3.2.10). Catalysed by UDP-N-acetylmuramoyl-tripeptide--D-alanyl-D-alanine ligase: murF.
UDPMurNAc(oyl-L-Ala-D-gamma-Glu-L-Lys-D-Ala-D-Ala) <=> MurAc(oyl-L-Ala-D-gamma-Glu-L-Lys-D-Ala-D-Ala)-diphospho-undecaprenol. UDPMurNAc(oyl-L-Ala-D-gamma-Glu-L-Lys-D-Ala-D-Ala) + di-trans,poly-cis-Undecaprenyl phosphate <=> UMP + MurAc(oyl-L-Ala-D-gamma-Glu-L-Lys-D-Ala-D-Ala)-diphospho-undecaprenol (R05629, EC 2.7.8.13). Catalysed by phospho-N-acetylmuramoyl-pentapeptide-transferase: mraY.
MurAc(oyl-L-Ala-D-gamma-Glu-L-Lys-D-Ala-D-Ala)-diphospho-undecaprenol <=> Undecaprenyl-diphospho-N-acetylmuramoyl-(N-acetylglucosamine)-L-alanyl-gamma-D-glutamyl-L-lysyl-D-alanyl-D-alanine. MurAc(oyl-L-Ala-D-gamma-Glu-L-Lys-D-Ala-D-Ala)-diphospho-undecaprenol + UDP-N-acetyl-alpha-D-glucosamine <=> Undecaprenyl-diphospho-N-acetylmuramoyl-(N-acetylglucosamine)-L-alanyl-gamma-D-glutamyl-L-lysyl-D-alanyl-D-alanine + UDP (R05662, EC 2.4.1.227). Catalysed by UDP-N-acetylglucosamine--N-acetylmuramyl-(pentapeptide) pyrophosphoryl-undecaprenol N-acetylglucosamine transferase: murG.
Undecaprenyl-diphospho-N-acetylmuramoyl-(N-acetylglucosamine)-L-alanyl-gamma-D-glutamyl-L-lysyl-D-alanyl-D-alanine <=> Undecaprenyl-diphospho-N-acetylmuramoyl-(N-acetylglucosamine)-L-alanyl-D-isoglutaminyl-L-lysyl-D-alanyl-D-alanine. ATP + Undecaprenyl-diphospho-N-acetylmuramoyl-(N-acetylglucosamine)-L-alanyl-gamma-D-glutamyl-L-lysyl-D-alanyl-D-alanine + Ammonia <=> ADP + Orthophosphate + Undecaprenyl-diphospho-N-acetylmuramoyl-(N-acetylglucosamine)-L-alanyl-D-isoglutaminyl-L-lysyl-D-alanyl-D-alanine (R05030, EC 6.3.5.13). Catalysed by lipid II isoglutaminyl synthase (glutamine-hydrolysing): NCTC11636_01891; lipid II isoglutaminyl synthase (glutamine-hydrolysing): NCTC11636_01892.
XTP <=> Xanthosine 5'-phosphate. XTP + H2O <=> Xanthosine 5'-phosphate + Diphosphate (R02720, EC 3.6.1.66). Catalysed by XTP/dITP diphosphohydrolase: rdgB.
Pantetheine <=> Pantetheine 4'-phosphate. ATP + Pantetheine <=> ADP + Pantetheine 4'-phosphate (R02971, EC 2.7.1.33). Catalysed by type I pantothenate kinase: coaA_1.
3-Mercaptolactate <=> Mercaptopyruvate. 3-Mercaptolactate + NAD+ <=> Mercaptopyruvate + NADH + H+ (R03104, EC 1.1.1.27). Catalysed by L-lactate dehydrogenase: ldh2.
UDP-N-acetylmuramoyl-L-alanine <=> UDP-N-acetylmuramate. ATP + UDP-N-acetylmuramate + L-Alanine <=> ADP + Orthophosphate + UDP-N-acetylmuramoyl-L-alanine (R03193, EC 6.3.2.8). Catalysed by UDP-N-acetylmuramate--alanine ligase: murC (NCTC11636_00731).
O-Acetyl-L-homoserine <=> L-Cystathionine. O-Acetyl-L-homoserine + L-Cysteine <=> L-Cystathionine + Acetate (R03217, EC 2.5.1.48). Catalysed by cystathionine gamma-synthase: metI.
Carbamate <=> Carbamoyl phosphate. ATP + Carbamate <=> ADP + Carbamoyl phosphate (R01395, EC 2.7.2.2, 6.3.5.5). Catalysed by carbamate kinase: arcC1; carbamoyl-phosphate synthase large subunit: carB; carbamoyl-phosphate synthase small subunit: carA.
D-Allose 6-phosphate <=> D-Allulose 6-phosphate (R09030, EC 5.3.1.6). Catalysed by ribose 5-phosphate isomerase B: rpiB_1, rpiB_2.
L-Selenocysteine <=> L-Alanine + Hydrogen selenide. L-Selenocysteine + Reduced acceptor <=> Hydrogen selenide + L-Alanine + Acceptor (R03599, EC 4.4.1.16). Catalysed by cysteine desulfurase / selenocysteine lyase: sufS (NCTC11636_00630).
Phylloquinone <=> Phylloquinol. Phylloquinone + NADH + H+ <=> Phylloquinol + NAD+ (R03816, EC 1.6.5.2). Catalysed by NAD(P)H dehydrogenase (quinone): NCTC11636_01605; NAD(P)H dehydrogenase (quinone): qorB.
Glutaminyl-tRNA <=> L-Glutamyl-tRNA(Gln). Glutaminyl-tRNA + L-Glutamate + Orthophosphate + ADP <=> L-Glutamyl-tRNA(Gln) + L-Glutamine + ATP + H2O (R03905, EC 6.3.5.7). Catalysed by aspartyl-tRNA(Asn)/glutamyl-tRNA(Gln) amidotransferase subunit A: gatA (NCTC11636_02592); aspartyl-tRNA(Asn)/glutamyl-tRNA(Gln) amidotransferase subunit B: gatB (NCTC11636_02593); aspartyl-tRNA(Asn)/glutamyl-tRNA(Gln) amidotransferase subunit C: gatC (NCTC11636_02591).
Globoside <=> alpha-D-Galactosyl-(1->4)-beta-D-galactosyl-(1->4)-beta-D-glucosyl-(1<->1)-ceramide. alpha-D-Galactosyl-(1->4)-beta-D-galactosyl-(1->4)-beta-D-glucosyl-(1<->1)-ceramide + N-Acetyl-D-galactosamine <=> Globoside + H2O (R04184, EC 3.2.1.52). Catalysed by hexosaminidase: NCTC11636_01095.
alpha-D-Galactosyl-(1->4)-beta-D-galactosyl-(1->4)-beta-D-glucosyl-(1<->1)-ceramide <=> Lactosylceramide. alpha-D-Galactosyl-(1->4)-beta-D-galactosyl-(1->4)-beta-D-glucosyl-(1<->1)-ceramide + H2O <=> D-Galactose + Lactosylceramide (R03618, EC 3.2.1.22). Catalysed by alpha-galactosidase: rafA, NCTC11636_01732.
N-Acetyl-D-galactosaminyl-(N-acetylneuraminyl)-D-galactosyl-D-glucosylceramide <=> GM3. N-Acetyl-D-galactosaminyl-(N-acetylneuraminyl)-D-galactosyl-D-glucosylceramide + H2O <=> GM3 + N-Acetyl-D-galactosamine (R04586, EC 3.2.1.52). Catalysed by hexosaminidase: NCTC11636_01095.
L-Selenocysteine <=> L-Selenocystathionine. O-Phosphorylhomoserine + L-Selenocysteine <=> L-Selenocystathionine + Orthophosphate (R04944, EC 2.5.1.48). Catalysed by cystathionine gamma-synthase: metI.
L-Selenocystathionine <=> Selenohomocysteine. L-Selenocystathionine + H2O <=> Selenohomocysteine + Ammonia + Pyruvate (R04941, EC 4.4.1.13). Catalysed by cysteine-S-conjugate beta-lyase: patB_1, patB_2.
Selenohomocysteine <=> L-Selenomethionine. Selenohomocysteine + 5-Methyltetrahydropteroyltri-L-glutamate <=> L-Selenomethionine + Tetrahydropteroyltri-L-glutamate (R09365, EC 2.1.1.14). Catalysed by 5-methyltetrahydropteroyltriglutamate--homocysteine methyltransferase: metE.
L-Selenomethionine <=> Selenomethionyl-tRNA(Met). ATP + L-Selenomethionine + tRNA(Met) <=> AMP + Diphosphate + Selenomethionyl-tRNA(Met) (R04773, EC 6.1.1.10). Catalysed by methionyl-tRNA synthetase: metG (NCTC11636_02131).
L-Selenocysteine <=> L-Selenocystathionine. O-Succinyl-L-homoserine + L-Selenocysteine <=> L-Selenocystathionine + Succinate (R04946, EC 2.5.1.48). Catalysed by cystathionine gamma-synthase: metI.
GA2 <=> Lactosylceramide. GA2 + H2O <=> Lactosylceramide + N-Acetyl-D-galactosamine (R03492, EC 3.2.1.52). Catalysed by hexosaminidase: NCTC11636_01095.
4-Chlorocatechol <=> 5-Chloro-2-hydroxymuconic semialdehyde. 4-Chlorocatechol + Oxygen <=> 5-Chloro-2-hydroxymuconic semialdehyde (R05406, EC 1.13.11.2). Catalysed by catechol 2,3-dioxygenase: catE.
1D-chiro-Inositol <=> 1-Keto-D-chiro-inositol. 1D-chiro-Inositol + NAD+ <=> 1-Keto-D-chiro-inositol + NADH + H+ (R09951, EC 1.1.1.369). Catalysed by myo-inositol 2-dehydrogenase / D-chiro-inositol 1-dehydrogenase: iolG_1, idhA, iolG_3.
Linamarin <=> Acetone cyanohydrin. Linamarin + H2O <=> Acetone cyanohydrin + beta-D-Glucose (R10040, EC 3.2.1.21). Catalysed by beta-glucosidase: bglB_1, bglX, bglB_2.
(S)-2-Aminobutanoate <=> 2-Oxobutanoate. (S)-2-Aminobutanoate + 2-Oxoglutarate <=> 2-Oxobutanoate + L-Glutamate (R10991, EC 2.6.1.42). Catalysed by branched-chain amino acid aminotransferase: ilvE.
Isomaltose <=> D-Glucose. Isomaltose + H2O <=> alpha-D-Glucose + D-Glucose (R01718, EC 3.2.1.10). Catalysed by oligo-1,6-glucosidase: malL_2.
Daidzin <=> Daidzein. Daidzin + H2O <=> Daidzein + beta-D-Glucose (R13051, EC 3.2.1.21). Catalysed by beta-glucosidase: bglB_1, bglX, bglB_2.
Acyl-[acyl-carrier protein] + Malonyl-[acyl-carrier protein] <=> 3-Oxoacyl-[acyl-carrier protein] + CO2 + Acyl-carrier protein (R02768, EC 2.3.1.179). Catalysed by 3-oxoacyl-[acyl-carrier-protein] synthase II: kasB.

[Other genes on the map]
atpB (NCTC11636_00986): F-ATPase subunit 6 [K02108]
atpF (NCTC11636_00984): F-type ATPase subunit b [K02109]
atpE (NCTC11636_00985): Lipid-binding protein [K02110]
atpA (NCTC11636_00982): ATP synthase subunit alpha [K02111; EC 7.1.2.2, 7.2.2.1]
atpD (NCTC11636_00980): ATP synthase subunit beta [K02112; EC 7.1.2.2, 7.2.2.1]
atpH (NCTC11636_00983): F-type ATPase subunit delta [K02113]
atpC (NCTC11636_00979): F-ATPase epsilon subunit [K02114]
atpG (NCTC11636_00981): F-ATPase gamma subunit [K02115]
nagB (NCTC11636_00005): Glucosamine-6-phosphate deaminase [K02564; EC 3.5.99.6]
penA (NCTC11636_00738): Penicillin-binding protein 2 [K03587; EC 3.4.16.4]
NCTC11636_00062: NADH dehydrogenase-like protein SAV0941 [K03885; EC 1.6.5.9]
pbpA (NCTC11636_01689): Penicillin-binding protein A [K05364]
dacB (NCTC11636_01249): D-alanyl-D-alanine carboxypeptidase dacB precursor [K07259; EC 3.4.16.4, 3.4.21.-]
yihS_1 (NCTC11636_01560): Uncharacterized sugar isomerase yihS [K18479; EC 5.3.1.31]
yihS_2 (NCTC11636_02048): Uncharacterized sugar isomerase yihS [K18479; EC 5.3.1.31]

[Modules complete in this genome]
Lysine biosynthesis, DAP dehydrogenase pathway, aspartate => lysine (M00526)
Valine/isoleucine biosynthesis, pyruvate => valine / 2-oxobutanoate => isoleucine (M00019)
Serine biosynthesis, glycerate-3P => serine (M00020)
Cysteine biosynthesis, serine => cysteine (M00021)
Shikimate pathway, phosphoenolpyruvate + erythrose-4P => chorismate (M00022)
Tryptophan biosynthesis, chorismate => tryptophan (M00023)
Histidine biosynthesis, PRPP => histidine (M00026)
Ornithine biosynthesis, glutamate => ornithine (M00028)
De novo purine biosynthesis, PRPP + glutamine => IMP (M00048)
Adenine ribonucleotide biosynthesis, IMP => ADP,ATP (M00049)
Guanine ribonucleotide biosynthesis, IMP => GDP,GTP (M00050)
Pyrimidine ribonucleotide biosynthesis, UMP => UDP/UTP,CDP/CTP (M00052)
Deoxyribonucleotide biosynthesis, ADP/GDP/CDP/UDP => dATP/dGTP/dCTP/dUTP (M00053)
beta-Oxidation, acyl-CoA synthesis (M00086)
C1-unit interconversion, prokaryotes (M00140)
NADH:quinone oxidoreductase, prokaryotes (M00144)
Citrate cycle, first carbon oxidation, oxaloacetate => 2-oxoglutarate (M00010)
Citrate cycle, second carbon oxidation, 2-oxoglutarate => oxaloacetate (M00011)
Glycolysis, core module involving three-carbon compounds (M00002)
Pentose phosphate pathway (Pentose phosphate cycle) (M00004)
PRPP biosynthesis, ribose-5P => PRPP (M00005)
Pentose phosphate pathway, oxidative phase, glucose-6P => ribulose-5P (M00006)
Glycolysis (Embden-Meyerhof pathway), glucose => pyruvate (M00001)
Pentose phosphate pathway, non-oxidative phase, fructose-6P => ribose-5P (M00007)
Citrate cycle (TCA cycle, Krebs cycle) (M00009)
Proline biosynthesis, glutamate => proline (M00015)
Lysine biosynthesis, succinyl-DAP pathway, aspartate => lysine (M00016)
Methionine biosynthesis, aspartate => homoserine => methionine (M00017)
Threonine biosynthesis, aspartate => homoserine => threonine (M00018)
Coenzyme A biosynthesis, pantothenate => CoA (M00120)
UDP-Glc biosynthesis, Glc => UDP-Glc (M00549)
Glycine cleavage system (M00621)
Isoleucine biosynthesis, threonine => 2-oxobutanoate => isoleucine (M00570)
F-type ATPase, prokaryotes and chloroplasts (M00157)
Phosphate acetyltransferase-acetate kinase pathway, acetyl-CoA => acetate (M00579)
Leucine biosynthesis, 2-oxoisovalerate => 2-oxoisocaproate (M00432)
Pyruvate oxidation, pyruvate => acetyl-CoA (M00307)
Arginine biosynthesis, ornithine => arginine (M00844)
dTDP-L-Rha biosynthesis, Glc-1P => dTDP-L-Rha (M00793)
Lipoic acid biosynthesis, plants and bacteria, octanoyl-ACP => dihydrolipoyl-E2/H (M00881)
Proline degradation, proline => glutamate (M00970)
UDP-GlcNAc biosynthesis, prokaryotes, Fru-6P => UDP-GlcNAc (M00909)
Pyridoxal phosphate biosynthesis, R5P + glyceraldehyde-3P + glutamine => pyridoxal-P (M00916)
UDP-MurNAc biosynthesis, Fru-6P => UDP-MurNAc (M00995)
UDP-ManNAcA biosynthesis, UDP-GlcNAc => UDP-ManNAcA (M01014)
GDP-Man biosynthesis, Fru-6P => GDP-Man (M01000)

[Related pathways]
Glycolysis / Gluconeogenesis; Citrate cycle (TCA cycle); Pentose phosphate pathway; Pentose and glucuronate interconversions; Fructose and mannose metabolism; Galactose metabolism; Ascorbate and aldarate metabolism; Fatty acid biosynthesis; Ubiquinone and other terpenoid-quinone biosynthesis; Oxidative phosphorylation; Arginine biosynthesis; Purine metabolism; Pyrimidine metabolism; Alanine, aspartate and glutamate metabolism; Glycine, serine and threonine metabolism; Monobactam biosynthesis; Cysteine and methionine metabolism; Valine, leucine and isoleucine degradation; Valine, leucine and isoleucine biosynthesis; Lysine biosynthesis; Lysine degradation; Arginine and proline metabolism; Carbapenem biosynthesis; Histidine metabolism; Tyrosine metabolism; Phenylalanine metabolism; Chlorocyclohexane and chlorobenzene degradation; Benzoate degradation; Tryptophan metabolism; Phenylalanine, tyrosine and tryptophan biosynthesis; Novobiocin biosynthesis; beta-Alanine metabolism; Taurine and hypotaurine metabolism; Selenocompound metabolism; Cyanoamino acid metabolism; D-Amino acid metabolism; Glutathione metabolism; Starch and sucrose metabolism; Other glycan degradation; Other types of O-glycan biosynthesis; Mannose type O-glycan biosynthesis; Amino sugar and nucleotide sugar metabolism; Streptomycin biosynthesis; Polyketide sugar unit biosynthesis; Acarbose and validamycin biosynthesis; O-Antigen nucleotide sugar biosynthesis; O-Antigen repeat unit biosynthesis; Exopolysaccharide biosynthesis; Peptidoglycan biosynthesis; Teichoic acid biosynthesis; Glycerolipid metabolism; Inositol phosphate metabolism; Glycerophospholipid metabolism; Sphingolipid metabolism; Pyruvate metabolism; Xylene degradation; Glyoxylate and dicarboxylate metabolism; Propanoate metabolism; Butanoate metabolism; C5-Branched dibasic acid metabolism; One carbon pool by folate; Methane metabolism; Carbon fixation by Calvin cycle; Other carbon fixation pathways; Thiamine metabolism; Riboflavin metabolism; Vitamin B6 metabolism; Nicotinate and nicotinamide metabolism; Pantothenate and CoA biosynthesis; Biotin metabolism; Lipoic acid metabolism; Folate biosynthesis; Porphyrin metabolism; Terpenoid backbone biosynthesis; Nitrogen metabolism; Sulfur metabolism; Degradation of flavonoids; Biosynthesis of various plant secondary metabolites; Biosynthesis of unsaturated fatty acids
